Glycine, serine, alanine, and threonine metabolism in Dialister microaerophilus UPII 345 E
Subsystem of AGORA2 Dialister microaerophilus UPII 345 E, a genome-scale metabolic model of Dialister microaerophilus UPII 345 E, version 2.01. It holds 4 reactions and 4 genes.

1. aspartate-semialdehyde dehydrogenase, EC 1.2.1.11
   L-Aspartate 4-semialdehyde + Nicotinamide adenine dinucleotide phosphate + hydrogenphosphate <=> 4-Phospho-L-aspartate + proton + Nicotinamide adenine dinucleotide phosphate - reduced  (cytosol)
   Genes: HMPREF9220_RS02425

2. aspartate kinase, EC 2.7.2.4
   L-aspartate + ATP <=> 4-Phospho-L-aspartate + ADP  (cytosol)
   Genes: HMPREF9220_RS00715

3. Phosphoserine Phosphatase (L-Serine), EC 3.1.3.3
   Water + O-Phospho-L-serine => hydrogenphosphate + L-serine  (cytosol)
   Genes: HMPREF9220_RS01940

4. Glycine Hydroxymethyltransferase, Reversible, EC 2.1.2.1
   L-serine + 5,6,7,8-Tetrahydrofolate <=> Glycine + Water + 5,10-Methylenetetrahydrofolate  (cytosol)
   Genes: HMPREF9220_RS02100

Genes: HMPREF9220_RS02425, HMPREF9220_RS00715, HMPREF9220_RS02100, HMPREF9220_RS01940